220927.3 (emmamglass/ProbioticsAndWomensHealth): Cyanoamino acid metabolism
Organism: Mycobacterium saskatchewanense
6 reactions and 9 genes.
The model file names no subsystems; reactions are grouped by the subsystem or pathway that their identifiers have in BiGG, VMH, KEGG or MetaCyc, so a group may be only a fragment of its pathway.
Gene identifiers with a prefix, such as noa:BKM31_32915, appear to be sequence matches in KEGG and can belong to other species.

1. (R)-Prunasin beta-D-glucohydrolase, EC 3.2.1.118
   H2O + (R)-Prunasin <-> Mandelonitrile + ALPHA-D-GLUCOSE  (cytosol)
   Genes: noa:BKM31_32915 or now:GBF35_11770 or mfol:DXT68_14260 or lxy:O159_27230 or psei:GCE65_08370

2. amygdalin beta-glucosidase, EC 3.2.1.117
   (R)-Prunasin + ALPHA-D-GLUCOSE <-> (R)-Amygdalin + H2O  (cytosol)
   Genes: noa:BKM31_32915 or now:GBF35_11770 or mfol:DXT68_14260 or lxy:O159_27230 or psei:GCE65_08370

3. alpha-Aminopropiononitrile aminohydrolase, EC 3.5.5.1
   alpha-Aminopropiononitrile + 2 H2O + H+ <-> D-Alanine + NH3  (cytosol)
   Genes: mfj:MFLOJ_31340

4. gamma-Amino-gamma-cyanobutanoate aminohydrolase, EC 3.5.5.1
   4-Amino-4-cyanobutanoic acid + 2 H2O <-> D-Glutamate + NH3  (cytosol)
   Genes: mfj:MFLOJ_31340

5. Formamidase, EC 3.5.1.49
   Formamide + H2O -> NH3 + Formate  (cytosol)
   Genes: pdx:Psed_3049

6. (5-Glutamyl)-peptide:amino-acid 5-glutamyltransferase, EC 2.3.2.2
   L-3-Cyanoalanine + L-Glutamate <-> gamma-Glutamyl-beta-cyanoalanine + H2O  (cytosol)
   Genes: amd:AMED_0106 or mchi:AN480_03055